# Biosynthesis of cofactors - Diaphorobacter sp. JS3051
KEGG pathway dis01240
Organism: Diaphorobacter sp. JS3051 (Prokaryotes > Bacteria > Betaproteobacteria > Diaphorobacter)
Genes are placed on KEGG's reference pathway by orthology. The organism may not use every step.
Only part of this genome's gene assignments is listed here.
Class: Pathway map

Heme biosynthesis, plants and bacteria, glutamate => heme (module M00121, complete in this genome)
Step 1: L-Glutamate => L-Glutamyl-tRNA(Glu). Reaction R05578.
Step 2: L-Glutamyl-tRNA(Glu) => (S)-4-Amino-5-oxopentanoate. Reaction R04109.
Step 3: (S)-4-Amino-5-oxopentanoate => 5-Aminolevulinate. 5-Aminolevulinate <=> (S)-4-Amino-5-oxopentanoate (R02272, EC 5.4.3.8). Catalysed by glutamate-1-semialdehyde 2,1-aminomutase: hemL (I3K84_16690).
Step 4: 5-Aminolevulinate => Porphobilinogen. 2 5-Aminolevulinate <=> Porphobilinogen + 2 H2O (R00036, EC 4.2.1.24). Catalysed by porphobilinogen synthase: hemB (I3K84_11700).
Step 5: Porphobilinogen => Hydroxymethylbilane. 4 Porphobilinogen + H2O <=> Hydroxymethylbilane + 4 Ammonia (R00084, EC 2.5.1.61). Catalysed by hydroxymethylbilane synthase: hemC (I3K84_00555).
Step 6: Hydroxymethylbilane => Uroporphyrinogen III. Reaction R03165.
Step 7: Uroporphyrinogen III => Coproporphyrinogen III. Reaction R03197.
Step 8: Coproporphyrinogen III => Protoporphyrinogen IX. Coproporphyrinogen III + Oxygen <=> Protoporphyrinogen IX + 2 CO2 + 2 H2O (R03220, EC 1.3.3.3). Catalysed by coproporphyrinogen III oxidase: hemF (I3K84_04840). Alternatively: Coproporphyrinogen III + 2 S-Adenosyl-L-methionine <=> Protoporphyrinogen IX + 2 CO2 + 2 L-Methionine + 2 5'-Deoxyadenosine (R06895, EC 1.3.98.3). Catalysed by oxygen-independent coproporphyrinogen III oxidase: hemN (I3K84_17965).
Step 9: Protoporphyrinogen IX => Protoporphyrin. Reaction R03222 or R09489 or R12605.
Step 10: Protoporphyrin => Heme. Reaction R00310.

Cobalamin biosynthesis, cobyrinate a,c-diamide => cobalamin (module M00122, complete in this genome)
Step 1: Cob(II)yrinate a,c diamide => Adenosyl cobyrinate a,c diamide. 2 ATP + 2 Cob(II)yrinate a,c diamide + [Reduced NADPH---hemoprotein reductase] <=> 2 Triphosphate + 2 Adenosyl cobyrinate a,c diamide + [Oxidized NADPH---hemoprotein reductase] (R12184, EC 2.5.1.17). Catalysed by cob(I)alamin adenosyltransferase: cobO (I3K84_18020).
Step 2: Adenosyl cobyrinate a,c diamide => Adenosyl cobyrinate hexaamide. Reaction R05225.
Step 3: Adenosyl cobyrinate hexaamide => Adenosyl cobinamide. Reaction R07302.
Step 4: Adenosyl cobinamide => Adenosyl cobinamide phosphate. Adenosyl cobinamide + ATP <=> Adenosyl cobinamide phosphate + ADP (R05221, EC 2.7.1.156). Catalysed by adenosylcobinamide kinase / adenosylcobinamide-phosphate guanylyltransferase: I3K84_17995. Alternatively: Adenosyl cobinamide + GTP <=> Adenosyl cobinamide phosphate + GDP (R06558, EC 2.7.1.156). Catalysed by adenosylcobinamide kinase / adenosylcobinamide-phosphate guanylyltransferase: I3K84_17995.
Step 5: Adenosyl cobinamide phosphate => Adenosine-GDP-cobinamide. Adenosyl cobinamide phosphate + GTP <=> Adenosine-GDP-cobinamide + Diphosphate (R05222, EC 2.7.7.62). Catalysed by adenosylcobinamide kinase / adenosylcobinamide-phosphate guanylyltransferase: I3K84_17995.
Step 6: New starting compound: Dimethylbenzimidazole => N1-(5-Phospho-alpha-D-ribosyl)-5,6-dimethylbenzimidazole. Nicotinate D-ribonucleotide + Dimethylbenzimidazole <=> Nicotinate + N1-(5-Phospho-alpha-D-ribosyl)-5,6-dimethylbenzimidazole + H+ (R04148, EC 2.4.2.21). Catalysed by nicotinate-nucleotide--dimethylbenzimidazole phosphoribosyltransferase: cobT (I3K84_19740).
Step 7: N1-(5-Phospho-alpha-D-ribosyl)-5,6-dimethylbenzimidazole => alpha-Ribazole. Reaction R04594.
Step 8: Adenosine-GDP-cobinamide + alpha-Ribazole => Cobamide coenzyme. Reaction R05223.

Biotin biosynthesis, pimeloyl-ACP/CoA => biotin (module M00123, complete in this genome)
Step 1: Pimeloyl-[acyl-carrier protein] => 8-Amino-7-oxononanoate. Pimeloyl-[acyl-carrier protein] + L-Alanine <=> 8-Amino-7-oxononanoate + Acyl-carrier protein + CO2 (R10124, EC 2.3.1.47). Catalysed by 8-amino-7-oxononanoate synthase: bioF (I3K84_07985).
Step 2: New starting compound: Pimeloyl-CoA => 8-Amino-7-oxononanoate. Pimeloyl-CoA + L-Alanine <=> 8-Amino-7-oxononanoate + CoA + CO2 (R03210, EC 2.3.1.47). Catalysed by 8-amino-7-oxononanoate synthase: bioF.
Step 3: 8-Amino-7-oxononanoate => 7,8-Diaminononanoate. Reaction R03231.
Step 4: 7,8-Diaminononanoate => Dethiobiotin. ATP + 7,8-Diaminononanoate + CO2 <=> ADP + Orthophosphate + Dethiobiotin (R03182, EC 6.3.3.3). Catalysed by dethiobiotin synthetase: bioD (I3K84_07980).
Step 5: Dethiobiotin => Biotin. Dethiobiotin + Sulfur donor + 2 S-Adenosyl-L-methionine + 2 e- + 2 H+ <=> Biotin + 2 L-Methionine + 2 5'-Deoxyadenosine (R01078, EC 2.8.1.6). Catalysed by biotin synthase: bioB (I3K84_03705).

Lipoic acid biosynthesis, plants and bacteria, octanoyl-ACP => dihydrolipoyl-E2/H (module M00881, complete in this genome)
Step 1: Octanoyl-[acp] => [Lipoyl-carrier protein E2]-N6-octanoyl-L-lysine. Octanoyl-[acp] + Lipoyl-carrier protein E2 <=> [Lipoyl-carrier protein E2]-N6-octanoyl-L-lysine + Acyl-carrier protein (R12427, EC 2.3.1.181). Catalysed by lipoyl(octanoyl) transferase: lipB (I3K84_11535).
Step 2: [Lipoyl-carrier protein E2]-N6-octanoyl-L-lysine => Enzyme N6-(dihydrolipoyl)lysine. [Lipoyl-carrier protein E2]-N6-octanoyl-L-lysine + [Fe-S] cluster scaffold protein carrying a [4Fe-4S]2+ cluster + 2 S-Adenosyl-L-methionine + 2 Reduced [2Fe-2S] ferredoxin + 8 H+ <=> Enzyme N6-(dihydrolipoyl)lysine + [Fe-S] cluster scaffold protein + 2 Hydrogen sulfide + 4 Fe2+ + 2 L-Methionine + 2 5'-Deoxyadenosine + 2 Oxidized [2Fe-2S] ferredoxin (R12423, EC 2.8.1.8). Catalysed by lipoyl synthase: lipA (I3K84_11540).
Step 3: From the substrate of step 1: Octanoyl-[acp] => [Glycine cleavage system H]-N6-octanoyl-L-lysine. Octanoyl-[acp] + Glycine cleavage system H <=> [Glycine cleavage system H]-N6-octanoyl-L-lysine + Acyl-carrier protein (R12428, EC 2.3.1.181). Catalysed by lipoyl(octanoyl) transferase: lipB.
Step 4: [Glycine cleavage system H]-N6-octanoyl-L-lysine => Dihydrolipoylprotein. [Glycine cleavage system H]-N6-octanoyl-L-lysine + [Fe-S] cluster scaffold protein carrying a [4Fe-4S]2+ cluster + 2 S-Adenosyl-L-methionine + 2 Reduced [2Fe-2S] ferredoxin + 8 H+ <=> Dihydrolipoylprotein + [Fe-S] cluster scaffold protein + 2 Hydrogen sulfide + 4 Fe2+ + 2 L-Methionine + 2 5'-Deoxyadenosine + 2 Oxidized [2Fe-2S] ferredoxin (R12424, EC 2.8.1.8). Catalysed by lipoyl synthase: lipA.

Adenine ribonucleotide biosynthesis, IMP => ADP,ATP (module M00049, complete in this genome)
Step 1: IMP => N6-(1,2-Dicarboxyethyl)-AMP. Reaction R01135.
Step 2: N6-(1,2-Dicarboxyethyl)-AMP => AMP. N6-(1,2-Dicarboxyethyl)-AMP <=> Fumarate + AMP (R01083, EC 4.3.2.2). Catalysed by adenylosuccinate lyase: purB (I3K84_13990).
Step 3: AMP => ADP. ATP + AMP <=> 2 ADP (R00127, EC 2.7.4.3). Catalysed by adenylate kinase: adk (I3K84_05100).
Step 4: ADP => ATP. ATP + NDP <=> ADP + Nucleoside triphosphate (R00331, EC 2.7.4.6). Catalysed by nucleoside-diphosphate kinase: ndk (I3K84_18350).

Pimeloyl-ACP biosynthesis, BioC-BioH pathway, malonyl-ACP => pimeloyl-ACP (module M00572, partly present)
Step 1: Malonyl-[acyl-carrier protein] => Malonyl-[acp] methyl ester. Reaction R09543.
Step 2: Malonyl-[acp] methyl ester => 3-Ketoglutaryl-[acp] methyl ester. Malonyl-[acp] methyl ester + Malonyl-[acyl-carrier protein] <=> 3-Ketoglutaryl-[acp] methyl ester + CO2 + Acyl-carrier protein (R10115, EC 2.3.1.41). Catalysed by 3-oxoacyl-[acyl-carrier-protein] synthase I: fabB (I3K84_10400).
Step 3: 3-Ketoglutaryl-[acp] methyl ester => 3-Hydroxyglutaryl-[acp] methyl ester. 3-Ketoglutaryl-[acp] methyl ester + NADPH + H+ <=> 3-Hydroxyglutaryl-[acp] methyl ester + NADP+ (R10116, EC 1.1.1.100). Catalysed by 3-oxoacyl-[acyl-carrier protein] reductase: I3K84_07665.
Step 4: 3-Hydroxyglutaryl-[acp] methyl ester => Enoylglutaryl-[acp] methyl ester. 3-Hydroxyglutaryl-[acp] methyl ester <=> Enoylglutaryl-[acp] methyl ester + H2O (R10117, EC 4.2.1.59). Catalysed by 3-hydroxyacyl-[acyl-carrier-protein] dehydratase: fabZ (I3K84_06390).
Step 5: Enoylglutaryl-[acp] methyl ester => Glutaryl-[acp] methyl ester. Enoylglutaryl-[acp] methyl ester + NADPH + H+ <=> Glutaryl-[acp] methyl ester + NADP+ (R10118, EC 1.3.1.10). Catalysed by enoyl-[acyl-carrier protein] reductase I: fabI (I3K84_02985).
Step 6: Glutaryl-[acp] methyl ester => 3-Ketopimeloyl-[acp] methyl ester. Glutaryl-[acp] methyl ester + Malonyl-[acyl-carrier protein] <=> 3-Ketopimeloyl-[acp] methyl ester + CO2 + Acyl-carrier protein (R10119, EC 2.3.1.41). Catalysed by 3-oxoacyl-[acyl-carrier-protein] synthase I: fabB.
Step 7: 3-Ketopimeloyl-[acp] methyl ester => 3-Hydroxypimeloyl-[acp] methyl ester. 3-Ketopimeloyl-[acp] methyl ester + NADPH + H+ <=> 3-Hydroxypimeloyl-[acp] methyl ester + NADP+ (R10120, EC 1.1.1.100). Catalysed by 3-oxoacyl-[acyl-carrier protein] reductase: I3K84_07665.
Step 8: 3-Hydroxypimeloyl-[acp] methyl ester => Enoylpimeloyl-[acp] methyl ester. 3-Hydroxypimeloyl-[acp] methyl ester <=> Enoylpimeloyl-[acp] methyl ester + H2O (R10121, EC 4.2.1.59). Catalysed by 3-hydroxyacyl-[acyl-carrier-protein] dehydratase: fabZ.
Step 9: Enoylpimeloyl-[acp] methyl ester => Pimeloyl-[acyl-carrier protein] methyl ester. Enoylpimeloyl-[acp] methyl ester + NADPH + H+ <=> Pimeloyl-[acyl-carrier protein] methyl ester + NADP+ (R10122, EC 1.3.1.10). Catalysed by enoyl-[acyl-carrier protein] reductase I: fabI.
Step 10: Pimeloyl-[acyl-carrier protein] methyl ester => Pimeloyl-[acyl-carrier protein]. Reaction R09725.

Ubiquinone biosynthesis, O2-independent, prokaryotes, chorismate (+ polyprenyl-PP) => ubiquinol (module M00989, partly present)
Step 1: Chorismate <=> 4-Hydroxybenzoate. Reaction R01302.
Step 2: 4-Hydroxybenzoate + all-trans-Polyprenyl diphosphate => 4-Hydroxy-3-polyprenylbenzoate. all-trans-Polyprenyl diphosphate + 4-Hydroxybenzoate <=> 4-Hydroxy-3-polyprenylbenzoate + Diphosphate (R05000, EC 2.5.1.39). Catalysed by 4-hydroxybenzoate polyprenyltransferase: ubiA (I3K84_11125).
Step 3: 4-Hydroxy-3-polyprenylbenzoate => 2-Polyprenylphenol. 2-Polyprenylphenol + CO2 <=> 4-Hydroxy-3-polyprenylbenzoate (R04985, EC 4.1.1.98). Catalysed by 4-hydroxy-3-polyprenylbenzoate decarboxylase: ubiD (I3K84_19500).
Step 4: 2-Polyprenylphenol => 2-Polyprenyl-6-hydroxyphenol. Reaction R13439.
Step 5: 2-Polyprenyl-6-hydroxyphenol => 2-Polyprenyl-6-methoxyphenol. 2-Polyprenyl-6-hydroxyphenol + S-Adenosyl-L-methionine <=> 2-Polyprenyl-6-methoxyphenol + S-Adenosyl-L-homocysteine (R08769, EC 2.1.1.222). Catalysed by 2-polyprenyl-6-hydroxyphenyl methylase / 3-demethylubiquinone-9 3-methyltransferase: ubiG (I3K84_05905).
Step 6: 2-Polyprenyl-6-methoxyphenol => 2-Methoxy-6-all-trans-polyprenyl-1,4-benzoquinol. Reaction R13440.
Step 7: 2-Methoxy-6-all-trans-polyprenyl-1,4-benzoquinol => 5-Methoxy-2-methyl-3-(all-trans-polyprenyl)benzene-1,4-diol. S-Adenosyl-L-methionine + 2-Methoxy-6-all-trans-polyprenyl-1,4-benzoquinol <=> S-Adenosyl-L-homocysteine + 5-Methoxy-2-methyl-3-(all-trans-polyprenyl)benzene-1,4-diol (R09737, EC 2.1.1.201). Catalysed by demethylmenaquinone methyltransferase / 2-methoxy-6-polyprenyl-1,4-benzoquinol methylase: ubiE (I3K84_08715).
Step 8: 5-Methoxy-2-methyl-3-(all-trans-polyprenyl)benzene-1,4-diol => 3-Demethylubiquinol. Reaction R13441.
Step 9: 3-Demethylubiquinol => Ubiquinol. S-Adenosyl-L-methionine + 3-Demethylubiquinol <=> S-Adenosyl-L-homocysteine + Ubiquinol (R12657, EC 2.1.1.64). Catalysed by 2-polyprenyl-6-hydroxyphenyl methylase / 3-demethylubiquinone-9 3-methyltransferase: ubiG.

Pyridoxal phosphate biosynthesis, erythrose-4P => pyridoxal-P (module M00124, partly present)
Step 1: D-Erythrose 4-phosphate <=> 4-Phospho-D-erythronate. Reaction R01825.
Step 2: 4-Phospho-D-erythronate <=> 2-Oxo-3-hydroxy-4-phosphobutanoate. Reaction R04210.
Step 3: 2-Oxo-3-hydroxy-4-phosphobutanoate <=> O-Phospho-4-hydroxy-L-threonine. O-Phospho-4-hydroxy-L-threonine + 2-Oxoglutarate <=> 2-Oxo-3-hydroxy-4-phosphobutanoate + L-Glutamate (R05085, EC 2.6.1.52). Catalysed by phosphoserine aminotransferase: serC (I3K84_05920).
Step 4: O-Phospho-4-hydroxy-L-threonine => 2-Amino-3-oxo-4-phosphonooxybutyrate. O-Phospho-4-hydroxy-L-threonine + NAD+ <=> 2-Amino-3-oxo-4-phosphonooxybutyrate + NADH + H+ (R05681, EC 1.1.1.262). Catalysed by 4-hydroxythreonine-4-phosphate dehydrogenase: pdxA (I3K84_09150).
Step 5: 2-Amino-3-oxo-4-phosphonooxybutyrate => 3-Amino-2-oxopropyl phosphate. 2-Amino-3-oxo-4-phosphonooxybutyrate <=> 3-Amino-2-oxopropyl phosphate + CO2 (R07406, EC 1.1.1.262). Catalysed by 4-hydroxythreonine-4-phosphate dehydrogenase: pdxA.
Step 6: 3-Amino-2-oxopropyl phosphate => Pyridoxine phosphate. Reaction R05838.
Step 7: Pyridoxine phosphate => Pyridoxal phosphate. Pyridoxine phosphate + Oxygen <=> Hydrogen peroxide + Pyridoxal phosphate (R00278, EC 1.4.3.5). Catalysed by pyridoxamine 5'-phosphate oxidase: pdxH (I3K84_03640).

Molybdenum cofactor biosynthesis, GTP => molybdenum cofactor (module M00880, partly present)
Step 1: GTP => (8S)-3',8-Cyclo-7,8-dihydroguanosine 5'-triphosphate. GTP + S-Adenosyl-L-methionine + Reduced acceptor <=> (8S)-3',8-Cyclo-7,8-dihydroguanosine 5'-triphosphate + 5'-Deoxyadenosine + L-Methionine + Acceptor (R09394, EC 4.1.99.22). Catalysed by GTP 3',8-cyclase: moaA (I3K84_02730).
Step 2: (8S)-3',8-Cyclo-7,8-dihydroguanosine 5'-triphosphate => Precursor Z. (8S)-3',8-Cyclo-7,8-dihydroguanosine 5'-triphosphate + H2O <=> Precursor Z + Diphosphate (R11372, EC 4.6.1.17). Catalysed by cyclic pyranopterin monophosphate synthase: moaC (I3K84_13925), moaC (I3K84_13950).
Step 3: Precursor Z => Molybdopterin. Precursor Z + 2 Thiocarboxy-[sulfur-carrier protein] <=> Molybdopterin + 2 Sulfur-carrier protein (R09395, EC 2.8.1.12). Catalysed by molybdopterin synthase catalytic subunit: moaE (I3K84_19635).
Step 4: Molybdopterin => Adenylated molybdopterin. ATP + Molybdopterin <=> Diphosphate + Adenylated molybdopterin (R09726, EC 2.7.7.75). Catalysed by molybdopterin adenylyltransferase: mog (I3K84_17770).
Step 5: Adenylated molybdopterin => Molybdoenzyme molybdenum cofactor. Reaction R09735.

Pyrimidine ribonucleotide biosynthesis, UMP => UDP/UTP,CDP/CTP (module M00052, partly present)
Step 1: UMP <=> UDP. ATP + UMP <=> ADP + UDP (R00158, EC 2.7.4.22). Catalysed by uridylate kinase: I3K84_06435.
Step 2: UDP <=> UTP. ATP + UDP <=> ADP + UTP (R00156, EC 2.7.4.6). Catalysed by nucleoside-diphosphate kinase: ndk.
Step 3: UTP => CTP. Reaction R00571 or R00573.
Step 4: CTP <=> CDP. ATP + CDP <=> ADP + CTP (R00570, EC 2.7.4.6). Catalysed by nucleoside-diphosphate kinase: ndk.

NAD biosynthesis, aspartate => quinolinate => NAD (module M00115, partly present)
Step 1: L-Aspartate => Iminoaspartate. L-Aspartate + Oxygen <=> Iminoaspartate + Hydrogen peroxide (R00481, EC 1.4.3.16). Catalysed by L-aspartate oxidase: nadB (I3K84_07965).
Step 2: Iminoaspartate => Quinolinate. Quinolinate + 2 H2O + Orthophosphate <=> Iminoaspartate + Glycerone phosphate (R04292, EC 2.5.1.72). Catalysed by quinolinate synthase: nadA (I3K84_08010).
Step 3: Quinolinate => Nicotinate D-ribonucleotide. Nicotinate D-ribonucleotide + Diphosphate + CO2 <=> Quinolinate + 5-Phospho-alpha-D-ribose 1-diphosphate (R03348, EC 2.4.2.19). Catalysed by nicotinate-nucleotide pyrophosphorylase (carboxylating): nadC (I3K84_08015).
Step 4: Nicotinate D-ribonucleotide => Deamino-NAD+. Reaction R03005.
Step 5: Deamino-NAD+ => NAD+. Reaction R00189 or R00257.

Further reactions
* Uroporphyrinogen III => Precorrin 2. 2 S-Adenosyl-L-methionine + Uroporphyrinogen III <=> 2 S-Adenosyl-L-homocysteine + Precorrin 2 (R03194, EC 2.1.1.107). Catalysed by uroporphyrin-III C-methyltransferase: cobA (I3K84_01360), cobA (I3K84_04775).
* GTP => 2,5-Diamino-6-(5-phospho-D-ribosylamino)pyrimidin-4(3H)-one. GTP + 4 H2O <=> Formate + 2,5-Diamino-6-(5-phospho-D-ribosylamino)pyrimidin-4(3H)-one + 2 Orthophosphate (R00425, EC 3.5.4.25). Catalysed by 3,4-dihydroxy 2-butanone 4-phosphate synthase / GTP cyclohydrolase II: ribB (I3K84_01755).
* 2,5-Diamino-6-(5-phospho-D-ribosylamino)pyrimidin-4(3H)-one => 5-Amino-6-(5'-phosphoribosylamino)uracil. 2,5-Diamino-6-(5-phospho-D-ribosylamino)pyrimidin-4(3H)-one + H2O <=> 5-Amino-6-(5'-phosphoribosylamino)uracil + Ammonia (R03459, EC 3.5.4.26). Catalysed by diaminohydroxyphosphoribosylaminopyrimidine deaminase / 5-amino-6-(5-phosphoribosylamino)uracil reductase: ribD (I3K84_19680).
* 5-Amino-6-(5'-phosphoribosylamino)uracil => 5-Amino-6-(5'-phospho-D-ribitylamino)uracil. 5-Amino-6-(5'-phospho-D-ribitylamino)uracil + NADP+ <=> 5-Amino-6-(5'-phosphoribosylamino)uracil + NADPH + H+ (R03458, EC 1.1.1.193). Catalysed by diaminohydroxyphosphoribosylaminopyrimidine deaminase / 5-amino-6-(5-phosphoribosylamino)uracil reductase: ribD.
* D-Ribulose 5-phosphate => L-3,4-Dihydroxybutan-2-one 4-phosphate. D-Ribulose 5-phosphate <=> L-3,4-Dihydroxybutan-2-one 4-phosphate + Formate (R07281, EC 4.1.99.12). Catalysed by 3,4-dihydroxy 2-butanone 4-phosphate synthase: ribB (I3K84_03200); 3,4-dihydroxy 2-butanone 4-phosphate synthase / GTP cyclohydrolase II: ribB.
* Aminoimidazole ribotide => 4-Amino-2-methyl-5-(phosphooxymethyl)pyrimidine. Aminoimidazole ribotide + S-Adenosyl-L-methionine <=> 4-Amino-2-methyl-5-(phosphooxymethyl)pyrimidine + 5'-Deoxyadenosine + L-Methionine + Formate + CO (R03472, EC 4.1.99.17). Catalysed by phosphomethylpyrimidine synthase: thiC (I3K84_21965).
* Thiamin monophosphate => Thiamin diphosphate. ATP + Thiamin monophosphate <=> ADP + Thiamin diphosphate (R00617, EC 2.7.4.16). Catalysed by thiamine-monophosphate kinase: thiL (I3K84_11250).
* Demethylmenaquinol => Menaquinol. Demethylmenaquinol + S-Adenosyl-L-methionine <=> Menaquinol + S-Adenosyl-L-homocysteine (R09736, EC 2.1.1.163). Catalysed by demethylmenaquinone methyltransferase / 2-methoxy-6-polyprenyl-1,4-benzoquinol methylase: ubiE.
* L-Tryptophan => L-Formylkynurenine. L-Tryptophan + Oxygen <=> L-Formylkynurenine (R00678, EC 1.13.11.11). Catalysed by tryptophan 2,3-dioxygenase: kynA (I3K84_00015).
* L-Formylkynurenine => L-Kynurenine. L-Formylkynurenine + H2O <=> Formate + L-Kynurenine (R01959, EC 3.5.1.9). Catalysed by arylformamidase: kynB (I3K84_00025).
* 3-Hydroxy-L-kynurenine => 3-Hydroxyanthranilate. 3-Hydroxy-L-kynurenine + H2O <=> 3-Hydroxyanthranilate + L-Alanine (R02668, EC 3.7.1.3). Catalysed by kynureninase: kynU (I3K84_00020).
* 6-(Hydroxymethyl)-7,8-dihydropterin => Dihydropteroate. 6-(Hydroxymethyl)-7,8-dihydropterin + 4-Aminobenzoate <=> Dihydropteroate + H2O (R03066, EC 2.5.1.15). Catalysed by dihydropteroate synthase: folP (I3K84_05495).
* 6-Hydroxymethyl-7,8-dihydropterin diphosphate => Dihydropteroate. 6-Hydroxymethyl-7,8-dihydropterin diphosphate + 4-Aminobenzoate <=> Diphosphate + Dihydropteroate (R03067, EC 2.5.1.15). Catalysed by dihydropteroate synthase: folP.
* Dihydropteroate => Dihydrofolate. ATP + Dihydropteroate + L-Glutamate <=> ADP + Orthophosphate + Dihydrofolate (R02237, EC 6.3.2.12, 6.3.2.17). Catalysed by dihydrofolate synthase / folylpolyglutamate synthase: folC (I3K84_01995).
* D-Glucose 1-phosphate => UDP-glucose. UTP + D-Glucose 1-phosphate <=> Diphosphate + UDP-glucose (R00289, EC 2.7.7.9). Catalysed by UTP--glucose-1-phosphate uridylyltransferase: galU (I3K84_00525).
* UDP-glucose => UDP-glucuronate. UDP-glucose + H2O + 2 NAD+ <=> UDP-glucuronate + 2 NADH + 2 H+ (R00286, EC 1.1.1.22). Catalysed by UDPglucose 6-dehydrogenase: I3K84_10980.
* 3-Methyl-2-oxobutanoic acid => 2-Dehydropantoate. 5,10-Methylenetetrahydrofolate + 3-Methyl-2-oxobutanoic acid + H2O <=> Tetrahydrofolate + 2-Dehydropantoate (R01226, EC 2.1.2.11). Catalysed by 3-methyl-2-oxobutanoate hydroxymethyltransferase: panB (I3K84_08020).
* Pantetheine 4'-phosphate => Dephospho-CoA. ATP + Pantetheine 4'-phosphate <=> Diphosphate + Dephospho-CoA (R03035, EC 2.7.7.3). Catalysed by pantetheine-phosphate adenylyltransferase: coaD (I3K84_08105).
* L-Glutamine => Carbamoyl phosphate. 2 ATP + L-Glutamine + HCO3- + H2O <=> 2 ADP + Orthophosphate + L-Glutamate + Carbamoyl phosphate (R00575, EC 6.3.5.5). Catalysed by carbamoyl-phosphate synthase large subunit: carB (I3K84_05535); carbamoyl-phosphate synthase small subunit: carA (I3K84_05545).
* N-Carbamoyl-L-aspartate => (S)-Dihydroorotate. (S)-Dihydroorotate + H2O <=> N-Carbamoyl-L-aspartate (R01993, EC 3.5.2.3). Catalysed by dihydroorotase: pyrC (I3K84_15505), I3K84_16750.
* Orotate + 5-Phospho-alpha-D-ribose 1-diphosphate => Orotidine 5'-phosphate. Orotidine 5'-phosphate + Diphosphate <=> Orotate + 5-Phospho-alpha-D-ribose 1-diphosphate (R01870, EC 2.4.2.10). Catalysed by orotate phosphoribosyltransferase: pyrE (I3K84_11865).
* Orotidine 5'-phosphate => UMP. Orotidine 5'-phosphate <=> UMP + CO2 (R00965, EC 4.1.1.23). Catalysed by orotidine-5'-phosphate decarboxylase: pyrF (I3K84_13815).
* 8-Amino-7-(carboxyamino)nonanoate => Dethiobiotin. 8-Amino-7-(carboxyamino)nonanoate + ATP <=> Dethiobiotin + ADP + Orthophosphate (R12934, EC 6.3.3.3). Catalysed by dethiobiotin synthetase: bioD.
* 5,10-Methylenetetrahydrofolate <=> 5,10-Methenyltetrahydrofolate. 5,10-Methylenetetrahydrofolate + NADP+ <=> 5,10-Methenyltetrahydrofolate + NADPH (R01220, EC 1.5.1.5). Catalysed by methylenetetrahydrofolate dehydrogenase (NADP+) / methenyltetrahydrofolate cyclohydrolase: folD (I3K84_03415).
* 5,10-Methenyltetrahydrofolate <=> 10-Formyltetrahydrofolate. 5,10-Methenyltetrahydrofolate + H2O <=> 10-Formyltetrahydrofolate + H+ (R01655, EC 3.5.4.9). Catalysed by methylenetetrahydrofolate dehydrogenase (NADP+) / methenyltetrahydrofolate cyclohydrolase: folD.
* gamma-L-Glutamyl-L-cysteine => Glutathione. ATP + gamma-L-Glutamyl-L-cysteine + Glycine <=> ADP + Orthophosphate + Glutathione (R00497, EC 6.3.2.3). Catalysed by glutathione synthase: gshB (I3K84_14610).
* 7,8-Dihydroneopterin 3'-triphosphate => Dihydroneopterin phosphate. 7,8-Dihydroneopterin 3'-triphosphate + H2O <=> Dihydroneopterin phosphate + Diphosphate (R04638, EC 3.6.1.67). Catalysed by dihydroneopterin triphosphate diphosphatase: nudB (I3K84_08670).
* Chorismate => 4-Amino-4-deoxychorismate. Chorismate + L-Glutamine <=> 4-Amino-4-deoxychorismate + L-Glutamate (R01716, EC 2.6.1.85). Catalysed by para-aminobenzoate synthetase / 4-amino-4-deoxychorismate lyase: pabB (I3K84_08005).
* 4-Amino-4-deoxychorismate => 4-Aminobenzoate. 4-Amino-4-deoxychorismate <=> 4-Aminobenzoate + Pyruvate (R05553, EC 4.1.3.38). Catalysed by para-aminobenzoate synthetase / 4-amino-4-deoxychorismate lyase: pabB.
* Phylloquinone => Phylloquinol. Phylloquinone + NADH + H+ <=> Phylloquinol + NAD+ (R03816, EC 1.6.5.2). Catalysed by NAD(P)H dehydrogenase (quinone): wrbA (I3K84_12925).
* 7,8-Dihydroneopterin 3'-triphosphate => 6-Pyruvoyltetrahydropterin. 7,8-Dihydroneopterin 3'-triphosphate <=> 6-Pyruvoyltetrahydropterin + Triphosphate (R04286, EC 4.2.3.12). Catalysed by 6-pyruvoyltetrahydropterin/6-carboxytetrahydropterin synthase: I3K84_07995.
* Menaquinone => Menaquinol. Menaquinone + H+ + NADH <=> Menaquinol + NAD+ (R02964, EC 1.6.5.2). Catalysed by NAD(P)H dehydrogenase (quinone): wrbA.
* Tetrahydrofolate <=> THF-L-glutamate. ATP + Tetrahydrofolate + L-Glutamate <=> ADP + Orthophosphate + THF-L-glutamate (R00942, EC 6.3.2.17). Catalysed by dihydrofolate synthase / folylpolyglutamate synthase: folC.
* UDP-glucuronate <=> UDP-D-galacturonate (R01385, EC 5.1.3.6). Catalysed by UDP-glucuronate 4-epimerase: I3K84_10975.
* Enzyme N6-(dihydrolipoyl)lysine <=> Enzyme N6-(lipoyl)lysine. Enzyme N6-(dihydrolipoyl)lysine + NAD+ <=> Enzyme N6-(lipoyl)lysine + NADH + H+ (R07618, EC 1.8.1.4). Catalysed by dihydrolipoyl dehydrogenase: lpdA (I3K84_03440).
* Nicotinate => Nicotinate D-ribonucleotide. Nicotinate D-ribonucleotide + Diphosphate + ADP + Orthophosphate <=> Nicotinate + 5-Phospho-alpha-D-ribose 1-diphosphate + ATP + H2O + H+ (R01724, EC 6.3.4.21). Catalysed by nicotinate phosphoribosyltransferase: pncB (I3K84_06055).
* Cob(I)alamin => Cobamide coenzyme. ATP + Cob(I)alamin <=> Triphosphate + Cobamide coenzyme (R01492, EC 2.5.1.17). Catalysed by cob(I)alamin adenosyltransferase: cobO.
* Reduced FMN => Dimethylbenzimidazole. Reduced FMN + Oxygen <=> Dimethylbenzimidazole + D-Erythrose 4-phosphate + H2O (R09083, EC 1.13.11.79). Catalysed by 5,6-dimethylbenzimidazole synthase: bluB (I3K84_19735).
* THF-polyglutamate <=> THF-polyglutamate. ATP + THF-polyglutamate(n) + L-Glutamate <=> ADP + Orthophosphate + THF-polyglutamate(n+1) (R04241, EC 6.3.2.17). Catalysed by dihydrofolate synthase / folylpolyglutamate synthase: folC.

Other genes on the map
* folK (I3K84_00130): 2-amino-4-hydroxy-6-hydroxymethyldihydropteridine diphosphokinase [K00950; EC 2.7.6.3]

Modules complete in this genome
* Riboflavin biosynthesis, plants and bacteria, GTP => riboflavin/FMN/FAD (M00125)
* Adenine ribonucleotide biosynthesis, IMP => ADP,ATP (M00049)
* Pantothenate biosynthesis, valine/L-aspartate => pantothenate (M00119)
* Coenzyme A biosynthesis, pantothenate => CoA (M00120)
* Heme biosynthesis, plants and bacteria, glutamate => heme (M00121)
* Cobalamin biosynthesis, cobyrinate a,c-diamide => cobalamin (M00122)
* Biotin biosynthesis, pimeloyl-ACP/CoA => biotin (M00123)
* Lipoic acid biosynthesis, plants and bacteria, octanoyl-ACP => dihydrolipoyl-E2/H (M00881)
